A KEGG organism pathway
Organism: Haemophilus influenzae KR494 (serotype f) (Prokaryotes > Bacteria > other Gammaproteobacteria > Haemophilus)
Derived from the reference map by orthology, which does not show that the pathway is active here.

Genes
sbcB (HifGL_001123): exodeoxyribonuclease I [K01141; EC 3.1.11.1]
ligA (HifGL_000763): DNA ligase [K01972; EC 6.5.1.2]
dnaE (HifGL_000155): DNA polymerase III subunit alpha [K02337; EC 2.7.7.7]
dnaN (HifGL_000619): DNA polymerase III subunit beta [K02338; EC 2.7.7.7]
holC (HifGL_001142): DNA polymerase III subunit chi [K02339; EC 2.7.7.7]
holA (HifGL_000551): DNA polymerase III subunit delta [K02340; EC 2.7.7.7]
holB (HifGL_000427): DNA polymerase III subunit delta [K02341; EC 2.7.7.7]
dnaQ (HifGL_001686): DNA polymerase III subunit epsilon [K02342; EC 2.7.7.7]
dnaX (HifGL_000934): DNA polymerase III subunits gamma and tau [K02343; EC 2.7.7.7]
holD (HifGL_001508): DNA polymerase III subunit psi [K02344; EC 2.7.7.7]
ssb (HifGL_000022): single-strand DNA-binding protein [K03111]
mutS (HifGL_000376): DNA mismatch repair protein MutS [K03555]
mutL (HifGL_001567): DNA mismatch repair protein MutL [K03572]
mutH (HifGL_001733): DNA mismatch repair protein MutH [K03573]
xseA (HifGL_001727): exodeoxyribonuclease VII large subunit [K03601; EC 3.1.11.6]
xseB (HifGL_001191): exodeoxyribonuclease VII small subunit [K03602; EC 3.1.11.6]
uvrD (HifGL_001443): DNA helicase II [K03657; EC 5.6.2.4]
dam (HifGL_001649): DNA adenine methylase [K06223; EC 2.1.1.72]
recJ (HifGL_000917): single-stranded-DNA-specific exonuclease [K07462; EC 3.1.-.-]

Name of this pathway: Mismatch repair - Haemophilus influenzae KR494 (serotype f)
KEGG pathway hik03430
Class: Genetic Information Processing > Replication and repair
